m9-EX_glc__D_e:10.0-EX_ade_e:8.33Context_Model (extrevaro/e-merlin): Citric Acid Cycle
Organism: Escherichia coli str. K-12 substr. MG1655
9 reactions and 17 genes.
The model file names no subsystems; reactions are grouped by the subsystem or pathway that their identifiers have in BiGG, VMH, KEGG or MetaCyc, so a group may be only a fragment of its pathway.

reaction | equation | compartment | EC | gene rule | PMID
ACONTa: Aconitase (half-reaction A, Citrate hydro-lyase) | Citrate <-> Cis-Aconitate + H2O | cytosol | 4.2.1.3 | acnB [b0118] or acnA [b1276] | -
ACONTb: Aconitase (half-reaction B, Isocitrate hydro-lyase) | Cis-Aconitate + H2O <-> Isocitrate | cytosol | 4.2.1.3 | acnB [b0118] or acnA [b1276] | -
ICDHyr: Isocitrate dehydrogenase (NADP) | Isocitrate + NADP+ <-> 2-Oxoglutarate + CO2 + NADPH | cytosol | 1.1.1.42 | icd [b1136] | -
CITL: Citrate lyase | Citrate -> Acetate + Oxaloacetate | cytosol | 4.1.3.6 | citX [b0614] and citF [b0615] and citE [b0616] and citD [b0617] | -
MDH: Malate dehydrogenase | L-Malate + NAD+ <-> H+ + NADH + Oxaloacetate | cytosol | 1.1.1.299, 1.1.1.37 | mdh [b3236] | -
MOX: Malate oxidase | L-Malate + O2 <-> Hydrogen peroxide + Oxaloacetate | cytosol | 1.1.5.4 | - | -
FRD2: Fumarate reductase | Fumarate + Menaquinol 8 -> Menaquinone 8 + Succinate | cytosol | - | frdD [b4151] and frdC [b4152] and frdB [b4153] and frdA [b4154] | -
SUCOAS: Succinyl-CoA synthetase (ADP-forming) | ATP C10H12N5O13P3 + CoA + Succinate <-> ADP C10H12N5O10P2 + Phosphate + Succinyl-CoA | cytosol | 6.2.1.5 | sucC [b0728] and sucD [b0729] | -
FUM: Fumarase | Fumarate + H2O <-> L-Malate | cytosol | 4.2.1.2 | fumC [b1611] or fumA [b1612] or fumB [b4122] | -